lane122s000721_shovill (franciscozorrilla/soil_auxo): Tyrosine, Tryptophan, and Phenylalanine Metabolism
Organism: an organism or community that the file does not name
18 reactions and 24 genes.
The model file names no subsystems; reactions are grouped by the subsystem or pathway that their identifiers have in BiGG, VMH, KEGG or MetaCyc, so a group may be only a fragment of its pathway.

reaction | equation | compartment | EC | gene rule | PMID
3-deoxy-D-arabino-heptulosonate 7-phosphate synthetase | D-Erythrose 4-phosphate + H2O + Phosphoenolpyruvate → 2-Dehydro-3-deoxy-D-arabino-heptonate 7-phosphate + Phosphate | cytosol | 2.5.1.54 | contig00812_1 | -
3-dehydroquinate synthase | 2-Dehydro-3-deoxy-D-arabino-heptonate 7-phosphate → 3-Dehydroquinate + Phosphate | cytosol | 4.2.3.4 | contig00367_2 | -
3-dehydroquinate dehydratase, irreversible | 3-Dehydroquinate → 3-Dehydroshikimate + H2O | cytosol | 4.2.1.10 | contig00295_3 or contig00415_2 | -
Shikimate dehydrogenase | 3-Dehydroshikimate + H+ + NADPH ⇌ NADP+ + Shikimate | cytosol | 1.1.1.25, 1.1.1.282 | contig00148_7 | -
Shikimate kinase | ATP + Shikimate → ADP + H+ + Shikimate 5-phosphate | cytosol | 2.7.1.71 | contig00008_10 | -
3-phosphoshikimate 1-carboxyvinyltransferase | Phosphoenolpyruvate + Shikimate 5-phosphate ⇌ 5-O-(1-Carboxyvinyl)-3-phosphoshikimate + Phosphate | cytosol | 2.5.1.19 | contig00720_1 | -
Chorismate synthase | 5-O-(1-Carboxyvinyl)-3-phosphoshikimate → Chorismate + Phosphate | cytosol | 4.2.3.5 | contig00367_3 | -
Anthranilate synthase | Chorismate + L-Glutamine → Anthranilate + L-Glutamate + H+ + Pyruvate | cytosol | 4.1.3.27 | contig00074_3 and contig01079_1 | -
Anthranilate phosphoribosyltransferase | Anthranilate + 5-Phospho-alpha-D-ribose 1-diphosphate → Diphosphate + N-(5-Phospho-D-ribosyl)anthranilate | cytosol | 2.4.2.18 | contig00109_2 | -
Phosphoribosylanthranilate isomerase (irreversible) | N-(5-Phospho-D-ribosyl)anthranilate → 1-(2-Carboxyphenylamino)-1-deoxy-D-ribulose 5-phosphate | cytosol | 5.3.1.24 | contig00109_4 | -
Indole-3-glycerol-phosphate synthase | 1-(2-Carboxyphenylamino)-1-deoxy-D-ribulose 5-phosphate + H+ → C'-(3-Indolyl)-glycerol 3-phosphate + CO2 + H2O | cytosol | 4.1.1.48 | contig00109_3 | -
Tryptophan synthase (indoleglycerol phosphate) | C'-(3-Indolyl)-glycerol 3-phosphate + L-Serine → Glyceraldehyde 3-phosphate + H2O + L-Tryptophan | cytosol | 4.2.1.20 | contig00109_5 and contig00109_6 | -
Phenylalanine transaminase | 2-Oxoglutarate + L-Phenylalanine ⇌ L-Glutamate + Phenylpyruvate | cytosol | 2.6.1.1, 2.6.1.5, 2.6.1.57, 2.6.1.9 | contig00009_8 or contig00016_2 or contig00109_7 or contig00119_4 or contig00718_1 | -
Tyrosine transaminase | 2-Oxoglutarate + L-Tyrosine ⇌ 3-(4-Hydroxyphenyl)pyruvate + L-Glutamate | cytosol | 2.6.1.1, 2.6.1.5, 2.6.1.57, 2.6.1.9 | contig00009_8 or contig00016_2 or contig00109_7 or contig00119_4 or contig00718_1 | -
Tyrosine transaminase  irreversible | 3-(4-Hydroxyphenyl)pyruvate + L-Glutamate → 2-Oxoglutarate + L-Tyrosine | cytosol | 2.6.1.1, 2.6.1.5, 2.6.1.57, 2.6.1.9 | contig00009_8 | -
Chorismate mutase | Chorismate → Prephenate | cytosol | 5.4.99.5 | contig00046_7 or contig00367_1 or contig00812_1 | -
Prephenate dehydrogenase | NAD+ + Prephenate → 3-(4-Hydroxyphenyl)pyruvate + CO2 + NADH | cytosol | 1.3.1.12 | contig00109_8 | -
Prephenate dehydratase | H+ + Prephenate → CO2 + H2O + Phenylpyruvate | cytosol | 4.2.1.51, 4.2.1.91 | contig00046_8 | -